Nucleotide sugar metabolism in Escherichia coli KTE16
Subsystem of AGORA2 Escherichia coli KTE16, a genome-scale metabolic model of Escherichia coli KTE16, version 2.01. It holds 7 reactions and 23 genes.

- D-Glucose 1-phosphate + GTP + H+ → GDP-glucose + Diphosphate in the cytosol. GTP:alpha-D-glucose-1-phosphate guanylyltransferase, encoded by WCY_RS15920 or WCY_RS04880 or WP_000030761.1 or WP_000011612.1.
- CDP-3,6-dideoxy-D-glucose ⇌ CDP-3,6-dideoxy-D-mannose in the cytosol. CDP-3,6-dideoxy-D-glucose 2-epimerase, encoded by WP_000723250.1 or WCY_RS00440 or WCY_RS04855 or WP_000866670.1.
- ADP + D-Glucose 1-phosphate + H+ ⇌ ADP alpha-D-glucoside(2-) + phosphate in the cytosol. ADP:glucose-1-phosphate adenylyltransferase, encoded by WP_001090357.1.
- dTTP + D-Glucose 1-phosphate + H+ → dTDP-glucose(2-) + Diphosphate in the cytosol. Glucose-1-Phosphate Thymidylyltransferase (EC 2.7.7.24), encoded by WP_000857505.1 or WP_000676064.1 or WCY_RS10165 or WCY_RS10505 or WCY_RS18855 or WCY_RS00425. MetaNetX MNXR69063.
- dTDP-glucose(2-) → dTDP-4-dehydro-6-deoxy-alpha-D-glucose(2-) + H2O in the cytosol. DTDPglucose 4, 6-Dehydratase (EC 4.2.1.46), encoded by WP_000699401.1 or WCY_RS10155 or WP_001226625.1 or WCY_RS00430. MetaNetX MNXR5009.
- ADP + H+ + alpha-D-Ribose 5-phosphate ⇌ ADPribose + phosphate in the cytosol. ADP:D-ribose-5-phosphate adenylyltransferase, encoded by WP_000859538.1 or WCY_RS19705.
- ATP + alpha-D-Ribose 5-phosphate ⇌ ADP + H+ + D-Ribose 1,5-bisphosphate in the cytosol. ATP:D-ribose-5-phosphate 1-phosphotransferase, encoded by WCY_RS14245 or WP_000068076.1.